blankName (saracardoso/Metabolic_Models): Beta oxidation of even-chain fatty acids (mitochondrial)
Organism: Homo sapiens
59 reactions and 13 genes.

reaction | equation | compartment | EC | gene rule | PMID
MAR03107 | docosanoyl-CoA + FAD → (2E)-docosenoyl-CoA + FADH2 | mitochondria | 1.3.8.7, 1.3.8.8, 1.3.8.9, 1.3.99.- | ACADVL or ACADL or ACADM or ACAD9 | -
MAR03108 | (2E)-docosenoyl-CoA + H2O → 3-hydroxydocosanoyl-CoA | mitochondria | 4.2.1.17 | HADHA and EHHADH and ECHS1 | -
MAR03109 | 3-hydroxydocosanoyl-CoA + NAD+ → 3-oxodocosanoyl-CoA + H+ + NADH | mitochondria | 1.1.1.35, 1.1.1.211 | HSD17B10 and HADHA and HADH | -
MAR03110 | 3-oxodocosanoyl-CoA + CoA → acetyl-CoA + eicosanoyl-CoA | mitochondria | 2.3.1.16, 1.1.1.211 | HADHA and HADHB and ACAA2 | -
MAR03111 | eicosanoyl-CoA + FAD → (2E)-eicosenoyl-CoA + FADH2 | mitochondria | 1.3.8.7, 1.3.8.8, 1.3.8.9, 1.3.99.- | ACADVL or ACADL or ACADM or ACAD9 | -
MAR03112 | (2E)-eicosenoyl-CoA + H2O → 3-hydroxyeicosanoyl-CoA | mitochondria | 4.2.1.17 | HADHA and EHHADH and ECHS1 | -
MAR03113 | 3-hydroxyeicosanoyl-CoA + NAD+ → 3-oxoeicosanoyl-CoA + H+ + NADH | mitochondria | 1.1.1.35, 1.1.1.211 | HSD17B10 and HADHA and HADH | -
MAR03114 | 3-oxoeicosanoyl-CoA + CoA → acetyl-CoA + stearoyl-CoA | mitochondria | 2.3.1.16, 1.1.1.211 | HADHA and HADHB and ACAA2 | -
MAR03115 | FAD + stearoyl-CoA → (2E)-octadecenoyl-CoA + FADH2 | mitochondria | 1.3.8.7, 1.3.8.8, 1.3.8.9, 1.3.99.- | ACADVL or ACADL or ACADM or ACAD9 | -
MAR03116 | (2E)-octadecenoyl-CoA + H2O → 3-hydroxyoctadecanoyl-CoA | mitochondria | 4.2.1.17 | HADHA and EHHADH and ECHS1 | -
MAR03117 | 3-hydroxyoctadecanoyl-CoA + NAD+ → 3-oxooctadecanoyl-CoA + H+ + NADH | mitochondria | 1.1.1.35, 1.1.1.211 | HSD17B10 and HADHA and HADH | -
MAR03118 | 3-oxooctadecanoyl-CoA + CoA → acetyl-CoA + palmitoyl-CoA | mitochondria | 2.3.1.16, 1.1.1.211 | HADHA and HADHB and ACAA2 | -
MAR03121 | FAD + palmitoyl-CoA → (2E)-hexadecenoyl-CoA + FADH2 | mitochondria | 1.3.8.7, 1.3.8.8, 1.3.8.9, 1.3.99.- | ACADVL or ACADL or ACADM or ACAD9 | 13295225, 1540149
MAR03122 | (2E)-hexadecenoyl-CoA + H2O → (S)-3-hydroxyhexadecanoyl-CoA | mitochondria | 4.2.1.17 | HADHA and EHHADH and ECHS1 | 8012501, 8188243, 1550553
MAR03123 | (S)-3-hydroxyhexadecanoyl-CoA + NAD+ → 3-oxopalmitoyl-CoA + H+ + NADH | mitochondria | 1.1.1.35, 1.1.1.211 | HSD17B10 and HADHA and HADH | 10231530, 10329704, 1550553, 1651711, 7150615, 8188243, 8687463, 9553139
MAR03125 | 3-oxopalmitoyl-CoA + CoA → acetyl-CoA + myristoyl-CoA | mitochondria | 2.3.1.16, 1.1.1.211 | HADHA and HADHB and ACAA2 | 10706581, 1121274, 1679347, 3194209, 6378901, 8241273
MAR03128 | FAD + myristoyl-CoA → (2E)-tetradecenoyl-CoA + FADH2 | mitochondria | 1.3.8.7, 1.3.8.8, 1.3.8.9, 1.3.99.- | ACADVL or ACADL or ACADM or ACAD9 | 13295225, 1540149
MAR03129 | (2E)-tetradecenoyl-CoA + H2O → (S)-3-hydroxytetradecanoyl-CoA | mitochondria | 4.2.1.17 | HADHA and EHHADH and ECHS1 | 8012501, 8188243, 1550553
MAR03130 | (S)-3-hydroxytetradecanoyl-CoA + NAD+ → 3-oxotetradecanoyl-CoA + H+ + NADH | mitochondria | 1.1.1.35, 1.1.1.211 | HSD17B10 and HADHA and HADH | 10231530, 10329704, 1550553, 1651711, 7150615, 8188243, 8687463, 9553139, 1550553
MAR03132 | 3-oxotetradecanoyl-CoA + CoA → acetyl-CoA + lauroyl-CoA | mitochondria | 2.3.1.16, 1.1.1.211 | HADHA and HADHB and ACAA2 | 1121274, 1679347, 3194209, 6378901, 8241273, 1550553
MAR03135 | FAD + lauroyl-CoA → (2E)-dodecenoyl-CoA + FADH2 | mitochondria | 1.3.8.7, 1.3.8.8, 1.3.8.9, 1.3.99.- | ACADVL or ACADL or ACADM or ACAD9 | 13295225, 1540149
MAR03136 | (2E)-dodecenoyl-CoA + H2O → (S)-3-hydroxydodecanoyl-CoA | mitochondria | 4.2.1.17 | HADHA and EHHADH and ECHS1 | 8012501, 8188243, 13295248
MAR03137 | (S)-3-hydroxydodecanoyl-CoA + NAD+ → 3-oxododecanoyl-CoA + H+ + NADH | mitochondria | 1.1.1.35, 1.1.1.211 | HSD17B10 and HADHA and HADH | 10231530, 10329704, 1550553, 1651711, 7150615, 8188243, 8687463, 9553139, 8687463
MAR03139 | 3-oxododecanoyl-CoA + CoA → acetyl-CoA + decanoyl-CoA | mitochondria | 2.3.1.16, 1.1.1.211 | HADHA and HADHB and ACAA2 | 1121274, 1679347, 3194209, 6378901, 8241273, 1550553
MAR03142 | decanoyl-CoA + FAD → (2E)-decenoyl-CoA + FADH2 | mitochondria | 1.3.8.7, 1.3.99.- | ACADM or ACAD9 | 13295225, 3597357
MAR03143 | (2E)-decenoyl-CoA + H2O → (S)-hydroxydecanoyl-CoA | mitochondria | 4.2.1.17 | HADHA and EHHADH and ECHS1 | 8012501, 8188243, 13295248
MAR03144 | (S)-hydroxydecanoyl-CoA + NAD+ → 3-oxodecanoyl-CoA + H+ + NADH | mitochondria | 1.1.1.35, 1.1.1.211 | HSD17B10 and HADHA and HADH | 10231530, 10329704, 1550553, 1651711, 7150615, 8188243, 8687463, 9553139, 8687463
MAR03146 | 3-oxodecanoyl-CoA + CoA → acetyl-CoA + octanoyl-CoA | mitochondria | 2.3.1.16, 1.1.1.211 | HADHA and HADHB and ACAA2 | 1121274, 1679347, 3194209, 6378901, 8241273, 1550553
MAR03149 | FAD + octanoyl-CoA → (2E)-octenoyl-CoA + FADH2 | mitochondria | 1.3.8.7, 1.3.99.- | ACADM or ACAD9 | 13295225, 3597357
MAR03150 | (2E)-octenoyl-CoA + H2O → (S)-hydroxyoctanoyl-CoA | mitochondria | 4.2.1.17 | HADHA and EHHADH and ECHS1 | 8012501, 8188243, 13295248
MAR03151 | (S)-hydroxyoctanoyl-CoA + NAD+ → 3-oxooctanoyl-CoA + H+ + NADH | mitochondria | 1.1.1.35, 1.1.1.211 | HSD17B10 and HADHA and HADH | 10231530, 10329704, 1550553, 1651711, 7150615, 8188243, 8687463, 9553139, 8687463
MAR03153 | 3-oxooctanoyl-CoA + CoA → acetyl-CoA + hexanoyl-CoA | mitochondria | 2.3.1.16, 1.1.1.211 | HADHA and HADHB and ACAA2 | 1121274, 1679347, 3194209, 6378901, 8241273, 1550553
MAR03156 | FAD + hexanoyl-CoA → (2E)-hexenoyl-CoA + FADH2 | mitochondria | 1.3.8.5 | ACADSB | 13295225, 3597357
MAR03157 | (2E)-hexenoyl-CoA + H2O → (S)-hydroxyhexanoyl-CoA | mitochondria | 4.2.1.17 | HADHA and EHHADH and ECHS1 | 8012501, 8188243, 13295248
MAR03158 | (S)-hydroxyhexanoyl-CoA + NAD+ → 3-oxohexanoyl-CoA + H+ + NADH | mitochondria | 1.1.1.35, 1.1.1.211 | HSD17B10 and HADHA and HADH | 10231530, 10329704, 1550553, 1651711, 7150615, 8188243, 8687463, 9553139, 8687463
MAR03160 | 3-oxohexanoyl-CoA + CoA → acetyl-CoA + butyryl-CoA | mitochondria | 2.3.1.16, 1.1.1.211 | HADHA and HADHB and ACAA2 | 10806397, 1121274, 1679347, 1735445, 1979337, 2048733, 3194209, 6378901, 8241273, 1550553
MAR03398 | (9E)-tetradecenoyl-CoA + 6 CoA + 5 FAD + 6 H2O + 6 NAD+ → 7 acetyl-CoA + 5 FADH2 + 6 H+ + 6 NADH | mitochondria | 4.2.1.17, 1.1.1.35, 1.1.1.211, 1.3.8.7, 1.3.8.8, 1.3.8.9, 2.3.1.16 | ACAA1 or HSD17B10 or ACADVL or HADHA or ACADL or ACADM or ECHS1 or HADHB or HADH or ACAA2 or ACAD9 | -
MAR03406 | (13Z)-octadecenoyl-CoA + 8 CoA + 7 FAD + 8 H2O + 8 NAD+ → 9 acetyl-CoA + 7 FADH2 + 8 H+ + 8 NADH | mitochondria | 4.2.1.17, 1.1.1.35, 1.1.1.211, 1.3.8.7, 1.3.8.8, 1.3.8.9, 2.3.1.16 | ACAA1 or HSD17B10 or ACADVL or HADHA or ACADL or ACADM or ECHS1 or HADHB or HADH or ACAA2 or ACAD9 | -
MAR03407 | (9E)-octadecenoyl-CoA + 8 CoA + 7 FAD + 8 H2O + 8 NAD+ → 9 acetyl-CoA + 7 FADH2 + 8 H+ + 8 NADH | mitochondria | 4.2.1.17, 1.1.1.35, 1.1.1.211, 1.3.8.7, 1.3.8.8, 1.3.8.9, 2.3.1.16 | ACAA1 or HSD17B10 or ACADVL or HADHA or ACADL or ACADM or ECHS1 or HADHB or HADH or ACAA2 or ACAD9 | -
MAR03408 | (7Z)-octadecenoyl-CoA + 8 CoA + 7 FAD + 8 H2O + 8 NAD+ → 9 acetyl-CoA + 7 FADH2 + 8 H+ + 8 NADH | mitochondria | 4.2.1.17, 1.1.1.35, 1.1.1.211, 1.3.8.7, 1.3.8.8, 1.3.8.9, 2.3.1.16 | ACAA1 or HSD17B10 or ACADVL or HADHA or ACADL or ACADM or ECHS1 or HADHB or HADH or ACAA2 or ACAD9 | -
MAR03409 | (6Z,9Z)-octadecadienoyl-CoA + 8 CoA + 6 FAD + 8 H2O + 8 NAD+ → 9 acetyl-CoA + 6 FADH2 + 8 H+ + 8 NADH | mitochondria | 4.2.1.17, 1.1.1.35, 1.1.1.211, 1.3.8.7, 1.3.8.8, 1.3.8.9, 2.3.1.16 | ACAA1 or HSD17B10 or ACADVL or HADHA or ACADL or ACADM or ECHS1 or HADHB or HADH or ACAA2 or ACAD9 | -
MAR03411 | 9-eicosenoyl-CoA + 9 CoA + 8 FAD + 9 H2O + 9 NAD+ → 10 acetyl-CoA + 8 FADH2 + 9 H+ + 9 NADH | mitochondria | 4.2.1.17, 1.1.1.35, 1.1.1.211, 1.3.8.7, 1.3.8.8, 1.3.8.9, 2.3.1.16 | ACAA1 or HSD17B10 or ACADVL or HADHA or ACADL or ACADM or ECHS1 or HADHB or HADH or ACAA2 or ACAD9 | -
MAR03413 | (8Z,11Z)-eicosadienoyl-CoA + 9 CoA + 7 FAD + 9 H2O + 9 NAD+ → 10 acetyl-CoA + 7 FADH2 + 9 H+ + 9 NADH | mitochondria | 4.2.1.17, 1.1.1.35, 1.1.1.211, 1.3.8.7, 1.3.8.8, 1.3.8.9, 2.3.1.16 | ACAA1 or HSD17B10 or ACADVL or HADHA or ACADL or ACADM or ECHS1 or HADHB or HADH or ACAA2 or ACAD9 | -
MAR03414 | (5Z,8Z,11Z)-eicosatrienoyl-CoA + 9 CoA + 6 FAD + 9 H2O + 9 NAD+ → 10 acetyl-CoA + 6 FADH2 + 9 H+ + 9 NADH | mitochondria | 4.2.1.17, 1.1.1.35, 1.1.1.211, 1.3.8.7, 1.3.8.8, 1.3.8.9, 2.3.1.16 | ACAA1 or HSD17B10 or ACADVL or HADHA or ACADL or ACADM or ECHS1 or HADHB or HADH or ACAA2 or ACAD9 | -
MAR03416 | (11Z)-docosenoyl-CoA + 10 CoA + 9 FAD + 10 H2O + 10 NAD+ → 11 acetyl-CoA + 9 FADH2 + 10 H+ + 10 NADH | mitochondria | 4.2.1.17, 1.1.1.35, 1.1.1.211, 1.3.8.7, 1.3.8.8, 1.3.8.9, 2.3.1.16 | ACAA1 or HSD17B10 or ACADVL or HADHA or ACADL or ACADM or ECHS1 or HADHB or HADH or ACAA2 or ACAD9 | -
MAR03421 | (7Z,10Z,13Z,16Z)-docosatetraenoyl-CoA + 10 CoA + 6 FAD + 10 H2O + 10 NAD+ → 11 acetyl-CoA + 6 FADH2 + 10 H+ + 10 NADH | mitochondria | 4.2.1.17, 1.1.1.35, 1.1.1.211, 1.3.8.7, 1.3.8.8, 1.3.8.9, 2.3.1.16 | ACAA1 or HSD17B10 or ACADVL or HADHA or ACADL or ACADM or ECHS1 or HADHB or HADH or ACAA2 or ACAD9 | -
MAR03422 | (4Z,7Z,10Z,13Z,16Z)-docosapentaenoyl-CoA + 10 CoA + 5 FAD + 10 H2O + 10 NAD+ → 11 acetyl-CoA + 5 FADH2 + 10 H+ + 10 NADH | mitochondria | 4.2.1.17, 1.1.1.35, 1.1.1.211, 1.3.8.7, 1.3.8.8, 1.3.8.9, 2.3.1.16 | ACAA1 or HSD17B10 or ACADVL or HADHA or ACADL or ACADM or ECHS1 or HADHB or HADH or ACAA2 or ACAD9 | -
MAR03423 | (11Z,14Z)-eicosadienoyl-CoA + 9 CoA + 7 FAD + 9 H2O + 9 NAD+ → 10 acetyl-CoA + 7 FADH2 + 9 H+ + 9 NADH | mitochondria | 4.2.1.17, 1.1.1.35, 1.1.1.211, 1.3.8.7, 1.3.8.8, 1.3.8.9, 2.3.1.16 | ACAA1 or HSD17B10 or ACADVL or HADHA or ACADL or ACADM or ECHS1 or HADHB or HADH or ACAA2 or ACAD9 | -
MAR03424 | (13Z,16Z)-docosadienoyl-CoA + 10 CoA + 8 FAD + 10 H2O + 10 NAD+ → 11 acetyl-CoA + 8 FADH2 + 10 H+ + 10 NADH | mitochondria | 4.2.1.17, 1.1.1.35, 1.1.1.211, 1.3.8.7, 1.3.8.8, 1.3.8.9, 2.3.1.16 | ACAA1 or HSD17B10 or ACADVL or HADHA or ACADL or ACADM or ECHS1 or HADHB or HADH or ACAA2 or ACAD9 | -
MAR03425 | 10,13,16-docosatrienoyl-CoA + 10 CoA + 7 FAD + 10 H2O + 10 NAD+ → 11 acetyl-CoA + 7 FADH2 + 10 H+ + 10 NADH | mitochondria | 4.2.1.17, 1.1.1.35, 1.1.1.211, 1.3.8.7, 1.3.8.8, 1.3.8.9, 2.3.1.16 | ACAA1 or HSD17B10 or ACADVL or HADHA or ACADL or ACADM or ECHS1 or HADHB or HADH or ACAA2 or ACAD9 | -
MAR03426 | 8 CoA + 5 FAD + 8 H2O + linolenoyl-CoA + 8 NAD+ → 9 acetyl-CoA + 5 FADH2 + 8 H+ + 8 NADH | mitochondria | 4.2.1.17, 1.1.1.35, 1.1.1.211, 1.3.8.7, 1.3.8.8, 1.3.8.9, 2.3.1.16 | ACAA1 or HSD17B10 or ACADVL or HADHA or ACADL or ACADM or ECHS1 or HADHB or HADH or ACAA2 or ACAD9 | -
MAR09719 | (6Z,9Z,12Z,15Z)-octadecatetraenoyl-CoA + 8 CoA + 4 FAD + 8 H2O + 8 NAD+ → 9 acetyl-CoA + 4 FADH2 + 8 H+ + 8 NADH | mitochondria | 4.2.1.17, 1.1.1.35, 1.1.1.211, 1.3.8.7, 1.3.8.8, 1.3.8.9, 2.3.1.16 | ACAA1 or HSD17B10 or ACADVL or HADHA or ACADL or ACADM or ECHS1 or HADHB or HADH or ACAA2 or ACAD9 | -
MAR03427 | (8Z,11Z,14Z,17Z)-eicosatetraenoyl-CoA + 9 CoA + 5 FAD + 9 H2O + 9 NAD+ → 10 acetyl-CoA + 5 FADH2 + 9 H+ + 9 NADH | mitochondria | 4.2.1.17, 1.1.1.35, 1.1.1.211, 1.3.8.7, 1.3.8.8, 1.3.8.9, 2.3.1.16 | ACAA1 or HSD17B10 or ACADVL or HADHA or ACADL or ACADM or ECHS1 or HADHB or HADH or ACAA2 or ACAD9 | -
MAR03428 | (5Z,8Z,11Z,14Z,17Z)-eicosapentaenoyl-CoA + 9 CoA + 4 FAD + 9 H2O + 9 NAD+ → 10 acetyl-CoA + 4 FADH2 + 9 H+ + 9 NADH | mitochondria | 4.2.1.17, 1.1.1.35, 1.1.1.211, 1.3.8.7, 1.3.8.8, 1.3.8.9, 2.3.1.16 | ACAA1 or HSD17B10 or ACADVL or HADHA or ACADL or ACADM or ECHS1 or HADHB or HADH or ACAA2 or ACAD9 | -
MAR03429 | (7Z,10Z,13Z,16Z,19Z)-docosapentaenoyl-CoA + 10 CoA + 5 FAD + 10 H2O + 10 NAD+ → 11 acetyl-CoA + 5 FADH2 + 10 H+ + 10 NADH | mitochondria | 4.2.1.17, 1.1.1.35, 1.1.1.211, 1.3.8.7, 1.3.8.8, 1.3.8.9, 2.3.1.16 | ACAA1 or HSD17B10 or ACADVL or HADHA or ACADL or ACADM or ECHS1 or HADHB or HADH or ACAA2 or ACAD9 | -
MAR03430 | (4Z,7Z,10Z,13Z,16Z,19Z)-docosahexaenoyl-CoA + 10 CoA + 4 FAD + 10 H2O + 10 NAD+ → 11 acetyl-CoA + 4 FADH2 + 10 H+ + 10 NADH | mitochondria | 4.2.1.17, 1.1.1.35, 1.1.1.211, 1.3.8.7, 1.3.8.8, 1.3.8.9, 2.3.1.16 | ACAA1 or HSD17B10 or ACADVL or HADHA or ACADL or ACADM or ECHS1 or HADHB or HADH or ACAA2 or ACAD9 | -
MAR03431 | (11Z,14Z,17Z)-eicosatrienoyl-CoA + 9 CoA + 6 FAD + 9 H2O + 9 NAD+ → 10 acetyl-CoA + 6 FADH2 + 9 H+ + 9 NADH | mitochondria | 4.2.1.17, 1.1.1.35, 1.1.1.211, 1.3.8.7, 1.3.8.8, 1.3.8.9, 2.3.1.16 | ACAA1 or HSD17B10 or ACADVL or HADHA or ACADL or ACADM or ECHS1 or HADHB or HADH or ACAA2 or ACAD9 | -
MAR03432 | 13,16,19-docosatrienoyl-CoA + 10 CoA + 7 FAD + 10 H2O + 10 NAD+ → 11 acetyl-CoA + 7 FADH2 + 10 H+ + 10 NADH | mitochondria | 4.2.1.17, 1.1.1.35, 1.1.1.211, 1.3.8.7, 1.3.8.8, 1.3.8.9, 2.3.1.16 | ACAA1 or HSD17B10 or ACADVL or HADHA or ACADL or ACADM or ECHS1 or HADHB or HADH or ACAA2 or ACAD9 | -
MAR03433 | 10,13,16,19-docosatetraenoyl-CoA + 10 CoA + 6 FAD + 10 H2O + 10 NAD+ → 11 acetyl-CoA + 6 FADH2 + 10 H+ + 10 NADH | mitochondria | 4.2.1.17, 1.1.1.35, 1.1.1.211, 1.3.8.7, 1.3.8.8, 1.3.8.9, 2.3.1.16 | ACAA1 or HSD17B10 or ACADVL or HADHA or ACADL or ACADM or ECHS1 or HADHB or HADH or ACAA2 or ACAD9 | -